Cardiolipin Biosynthesis CL(22:5(7Z,10Z,13Z,16Z,19Z)/18:2(9Z,12Z)/22:6(4Z,7Z,10Z,13Z,16Z,19Z)/18:0) (SMP0243583)

Organism: Homo sapiens
Category: Metabolite Pathway / Metabolic

Summary:
Cardiolipin (CL) is an important component of the inner mitochondrial membrane where it constitutes about 20% of the total lipid composition. It is essential for the optimal function of numerous enzymes that are involved in mitochondrial energy metabolism (Wikipedia). Cardiolipin biosynthesis occurs mainly in the mitochondria, but there also exists an alternative synthesis route for CDP-diacylglycerol that takes place in the endoplasmic reticulum. This second route may supplement this pathway. All membrane-localized enzymes are coloured dark green in the image. First, dihydroxyacetone phosphate (or glycerone phosphate) from glycolysis is used by the cytosolic enzyme glycerol-3-phosphate dehydrogenase [NAD(+)] to synthesize sn-glycerol 3-phosphate. Second, the mitochondrial outer membrane enzyme glycerol-3-phosphate acyltransferase esterifies an acyl-group to the sn-1 position of sn-glycerol 3-phosphate to form 1-acyl-sn-glycerol 3-phosphate (lysophosphatidic acid or LPA). Third, the enzyme 1-acyl-sn-glycerol-3-phosphate acyltransferase converts LPA into phosphatidic acid (PA or 1,2-diacyl-sn-glycerol 3-phosphate) by esterifying an acyl-group to the sn-2 position of the glycerol backbone. PA is then transferred to the inner mitochondrial membrane to continue cardiolipin synthesis. Fourth, magnesium-dependent phosphatidate cytidylyltransferase catalyzes the conversion of PA into CDP-diacylglycerol. Fifth, CDP-diacylglycerol--glycerol-3-phosphate 3-phosphatidyltransferase synthesizes phosphatidylglycerophosphate (PGP). Sixth, phosphatidylglycerophosphatase and protein-tyrosine phosphatase dephosphorylates PGP to form phosphatidylglycerol (PG). Last, cardiolipin synthase catalyzes the synthesis of cardiolipin by transferring a phosphatidyl group from a second CDP-diacylglycerol to PG. It requires a divalent metal cation cofactor.

Proteins:
Glycerol-3-phosphate dehydrogenase [NAD(+)], cytoplasmic (GPD1, P21695); 1-Acyl-sn-glycerol-3-phosphate acyltransferase epsilon (AGPAT5, Q9NUQ2); Phosphatidate cytidylyltransferase 2 (CDS2, O95674); CDP-diacylglycerol--glycerol-3-phosphate 3-phosphatidyltransferase, mitochondrial (PGS1, Q32NB8); Phosphatidylglycerophosphatase and protein-tyrosine phosphatase 1 (PTPMT1, Q8WUK0); Cardiolipin synthase (CRLS1, Q9UJA2); Glycerol-3-phosphate acyltransferase

Genes in the diagram:
GPAM

Metabolites:
CDP-DG(22:5(7Z,10Z,13Z,16Z,19Z)/18:2(9Z,12Z)); CDP-DG(22:6(4Z,7Z,10Z,13Z,16Z,19Z)/18:0); Clupanodonoyl-CoA; Coenzyme A; Cytidine monophosphate; Cytidine triphosphate; Dihydroxyacetone phosphate; Glycerol 3-phosphate; Hydrogen Ion; Linoleoyl-CoA; LysoPA(22:5(7Z,10Z,13Z,16Z,19Z)/0:0); NAD; NADH; PA(22:5(7Z,10Z,13Z,16Z,19Z)/18:2(9Z,12Z)); PG(16:0/16:0); PGP(22:5(7Z,10Z,13Z,16Z,19Z)/18:2(9Z,12Z)); Phosphate; Pyrophosphate; Water

Reactions among these elements:
1. Dihydroxyacetone phosphate + NADH => Glycerol 3-phosphate + NAD; catalysed by Glycerol-3-phosphate dehydrogenase [NAD(+)], cytoplasmic (GPD1)
2. Clupanodonoyl-CoA + Glycerol 3-phosphate => Coenzyme A + LysoPA(22:5(7Z,10Z,13Z,16Z,19Z)/0:0); catalysed by Glycerol-3-phosphate acyltransferase (GPAM)
3. LysoPA(22:5(7Z,10Z,13Z,16Z,19Z)/0:0) + Linoleoyl-CoA => PA(22:5(7Z,10Z,13Z,16Z,19Z)/18:2(9Z,12Z)) + Coenzyme A; catalysed by 1-Acyl-sn-glycerol-3-phosphate acyltransferase epsilon (AGPAT5)
4. Cytidine triphosphate + PA(22:5(7Z,10Z,13Z,16Z,19Z)/18:2(9Z,12Z)) => Pyrophosphate + CDP-DG(22:5(7Z,10Z,13Z,16Z,19Z)/18:2(9Z,12Z)); catalysed by Phosphatidate cytidylyltransferase 2 (CDS2)
5. CDP-DG(22:5(7Z,10Z,13Z,16Z,19Z)/18:2(9Z,12Z)) + Glycerol 3-phosphate => PGP(22:5(7Z,10Z,13Z,16Z,19Z)/18:2(9Z,12Z)) + Cytidine monophosphate; catalysed by CDP-diacylglycerol--glycerol-3-phosphate 3-phosphatidyltransferase, mitochondrial (PGS1)

References:
PMID 16678169, PMID 21173190, PMID 22409430, PMID 18238778, PMID 16460752, PMID 24549054, PMID 7772607, PMID 14702039, PMID 17974005